One subsystem of FNEB7-bin-1 (celawson87/reverseEcology), a genome-scale metabolic model of an organism or community that the file does not name: 3 reactions and 7 genes.
The model file names no subsystems; reactions are grouped by the subsystem or pathway that their identifiers have in BiGG, VMH, KEGG or MetaCyc, so a group may be only a fragment of its pathway.

1. ATP:glycerol 3-phosphotransferase, EC 2.7.1.30
   ATP + Glycerol <-> ADP + H+ + Glycerol-3-phosphate  (cytosol)
   Genes: FNEB7-bin-1_CDS_2591

2. Glycerol:NAD+ oxidoreductase, EC 1.1.1.-, 1.1.1.1, 1.1.1.21
   NAD + Glycerol <-> NADH + H+ + D-Glyceraldehyde  (cytosol)
   Genes: FNEB7-bin-1_CDS_2520 or FNEB7-bin-1_CDS_1937

3. D-Glyceraldehyde:NAD+ oxidoreductase, EC 1.2.1.3
   H2O + NAD + D-Glyceraldehyde -> NADH + 2 H+ + Glycerate  (cytosol)
   Genes: FNEB7-bin-1_CDS_2495 or FNEB7-bin-1_CDS_2635 or FNEB7-bin-1_CDS_2496 or FNEB7-bin-1_CDS_1604

Subsystem: Glycerolipid metabolism